# Metabolic pathways - Hydrogenobacter thermophilus (part 4 of 5)
KEGG pathway hth01100
Organism: Hydrogenobacter thermophilus (Prokaryotes > Bacteria > Aquificota > Hydrogenobacter)
Derived from the reference map by orthology, which does not show that the pathway is active here.

Serine biosynthesis, glycerate-3P => serine (module M00020, partly present)
3. O-Phospho-L-serine <=> L-Serine. O-Phospho-L-serine + H2O <=> L-Serine + Orthophosphate (R00582, EC 3.1.3.3). Catalysed by phosphoserine phosphatase: pgmA (HTH_0103), HTH_0183.

Lipoic acid biosynthesis, plants and bacteria, octanoyl-ACP => dihydrolipoyl-E2/H (module M00881, partly present)
1. Octanoyl-[acp] <=> [Lipoyl-carrier protein E2]-N6-octanoyl-L-lysine. Reaction R12427. No gene is listed for this step.
2. [Lipoyl-carrier protein E2]-N6-octanoyl-L-lysine <=> Enzyme N6-(dihydrolipoyl)lysine. [Lipoyl-carrier protein E2]-N6-octanoyl-L-lysine + [Fe-S] cluster scaffold protein carrying a [4Fe-4S]2+ cluster + 2 S-Adenosyl-L-methionine + 2 Reduced [2Fe-2S] ferredoxin + 8 H+ <=> Enzyme N6-(dihydrolipoyl)lysine + [Fe-S] cluster scaffold protein + 2 Hydrogen sulfide + 4 Fe2+ + 2 L-Methionine + 2 5'-Deoxyadenosine + 2 Oxidized [2Fe-2S] ferredoxin (R12423, EC 2.8.1.8). Catalysed by lipoyl synthase: lipA1 (HTH_0579), lipA2 (HTH_0701).
3. From the substrate of step 1: Octanoyl-[acp] <=> [Glycine cleavage system H]-N6-octanoyl-L-lysine. Reaction R12428. No gene is listed for this step.
4. [Glycine cleavage system H]-N6-octanoyl-L-lysine <=> Dihydrolipoylprotein. [Glycine cleavage system H]-N6-octanoyl-L-lysine + [Fe-S] cluster scaffold protein carrying a [4Fe-4S]2+ cluster + 2 S-Adenosyl-L-methionine + 2 Reduced [2Fe-2S] ferredoxin + 8 H+ <=> Dihydrolipoylprotein + [Fe-S] cluster scaffold protein + 2 Hydrogen sulfide + 4 Fe2+ + 2 L-Methionine + 2 5'-Deoxyadenosine + 2 Oxidized [2Fe-2S] ferredoxin (R12424, EC 2.8.1.8). Catalysed by lipoyl synthase: lipA1, lipA2.

Guanine ribonucleotide degradation, GMP => Urate (module M00959, partly present)
1. GMP <=> Guanosine. GMP + H2O <=> Guanosine + Orthophosphate (R01227, EC 3.1.3.5). Catalysed by 5'/3'-nucleotidase: surE.
2. Guanosine <=> Guanine. Guanosine + Orthophosphate <=> Guanine + alpha-D-Ribose 1-phosphate (R02147, EC 2.4.2.1). Catalysed by purine-nucleoside/S-methyl-5'-thioadenosine phosphorylase / adenosine deaminase: HTH_1582.
3. Guanine <=> Xanthine. Reaction R01676. No gene is listed for this step.
4. Xanthine <=> Urate. Reaction R02103 or R02107. No gene is listed for this step.

UDP-GalNAcA biosynthesis, UDP-GlcNAc => UDP-GalNAcA (module M01036, partly present)
1. UDP-N-acetyl-alpha-D-glucosamine <=> UDP-N-acetyl-2-amino-2-deoxy-D-glucuronate. UDP-N-acetyl-alpha-D-glucosamine + 2 NAD+ + H2O <=> UDP-N-acetyl-2-amino-2-deoxy-D-glucuronate + 2 NADH + 2 H+ (R00421, EC 1.1.1.136). Catalysed by UDP-N-acetyl-D-glucosamine/UDP-N-acetyl-D-galactosamine dehydrogenase: HTH_1295.
2. UDP-N-acetyl-2-amino-2-deoxy-D-glucuronate <=> UDP-N-acetyl-D-galactosaminuronic acid. Reaction R08706. No gene is listed for this step.
3. From the substrate of step 1: UDP-N-acetyl-alpha-D-glucosamine <=> UDP-N-acetyl-D-galactosamine. Reaction R00418. No gene is listed for this step.
4. UDP-N-acetyl-D-galactosamine <=> UDP-N-acetyl-D-galactosaminuronic acid. UDP-N-acetyl-D-galactosamine + 2 NAD+ + H2O <=> UDP-N-acetyl-D-galactosaminuronic acid + 2 NADH + 2 H+ (R06894, EC 1.1.1.-). Catalysed by UDP-N-acetyl-D-glucosamine/UDP-N-acetyl-D-galactosamine dehydrogenase: HTH_1295.

GDP-Man biosynthesis, Fru-6P => GDP-Man (module M01000, partly present)
1. D-Fructose 6-phosphate <=> D-Mannose 6-phosphate. D-Mannose 6-phosphate <=> D-Fructose 6-phosphate (R00772, EC 5.3.1.8). Catalysed by glucose/mannose-6-phosphate isomerase: pgi; mannose-1-phosphate guanylyltransferase / mannose-6-phosphate isomerase: HTH_0702.
2. D-Mannose 6-phosphate <=> D-Mannose 1-phosphate. Reaction R01818. No gene is listed for this step.
3. D-Mannose 1-phosphate <=> GDP-mannose. GTP + D-Mannose 1-phosphate <=> Diphosphate + GDP-mannose (R00885, EC 2.7.7.13). Catalysed by mannose-1-phosphate guanylyltransferase / mannose-6-phosphate isomerase: HTH_0702.

Further reactions
2-Oxoglutarate + Acetyl-CoA <=> (R)-2-Hydroxybutane-1,2,4-tricarboxylate. Acetyl-CoA + H2O + 2-Oxoglutarate <=> (R)-2-Hydroxybutane-1,2,4-tricarboxylate + CoA (R00271, EC 2.3.3.14). Catalysed by homocitrate synthase NifV: HTH_1130.
2-Oxoglutarate <=> L-Glutamate. L-Glutamate + NADP+ + H2O <=> 2-Oxoglutarate + Ammonia + NADPH + H+ (R00248, EC 1.4.1.13). Catalysed by glutamate synthase (NADPH) large chain: gltS (HTH_0871); glutamate synthase (NADPH) small chain: gltD (HTH_0952).
6-(Hydroxymethyl)-7,8-dihydropterin <=> 6-Hydroxymethyl-7,8-dihydropterin diphosphate. ATP + 6-(Hydroxymethyl)-7,8-dihydropterin <=> AMP + 6-Hydroxymethyl-7,8-dihydropterin diphosphate (R03503, EC 2.7.6.3). Catalysed by 2-amino-4-hydroxy-6-hydroxymethyldihydropteridine diphosphokinase: folK (HTH_1156).
6-(Hydroxymethyl)-7,8-dihydropterin <=> Dihydropteroate. 6-(Hydroxymethyl)-7,8-dihydropterin + 4-Aminobenzoate <=> Dihydropteroate + H2O (R03066, EC 2.5.1.15). Catalysed by dihydropteroate synthase: folP (HTH_1666).
6-Hydroxymethyl-7,8-dihydropterin diphosphate <=> Dihydropteroate. 6-Hydroxymethyl-7,8-dihydropterin diphosphate + 4-Aminobenzoate <=> Diphosphate + Dihydropteroate (R03067, EC 2.5.1.15). Catalysed by dihydropteroate synthase: folP.
Dihydropteroate <=> Dihydrofolate. ATP + Dihydropteroate + L-Glutamate <=> ADP + Orthophosphate + Dihydrofolate (R02237, EC 6.3.2.12, 6.3.2.17). Catalysed by dihydrofolate synthase / folylpolyglutamate synthase: folC (HTH_0500).
trans-Anhydromevalonate 5-phosphate <=> Isopentenyl phosphate. trans-Anhydromevalonate 5-phosphate <=> Isopentenyl phosphate + CO2 (R12895, EC 4.1.1.126). Catalysed by flavin prenyltransferase: HTH_0006.
2-Phosphoglycolate <=> Glycolate. 2-Phosphoglycolate + H2O <=> Glycolate + Orthophosphate (R01334, EC 3.1.3.18). Catalysed by phosphoglycolate phosphatase: gph (HTH_0776).
Glycolate + Oxygen <=> Glyoxylate + Hydrogen peroxide (R00475, EC 1.1.3.15). Catalysed by glycolate dehydrogenase FAD-linked subunit: HTH_1075; glycolate dehydrogenase iron-sulfur subunit: HTH_0965.
D-Ribulose 1-phosphate <=> Glycerone phosphate. D-Ribulose 1-phosphate <=> Glycerone phosphate + Glycolaldehyde (R12696, EC 4.1.2.17). Catalysed by L-fuculose-phosphate aldolase: HTH_1286.
Demethylmenaquinol <=> Menaquinol. Demethylmenaquinol + S-Adenosyl-L-methionine <=> Menaquinol + S-Adenosyl-L-homocysteine (R09736, EC 2.1.1.163). Catalysed by demethylmenaquinone methyltransferase / 2-methoxy-6-polyprenyl-1,4-benzoquinol methylase: HTH_1625.
4-Hydroxybenzoate + all-trans-Polyprenyl diphosphate <=> 4-Hydroxy-3-polyprenylbenzoate. all-trans-Polyprenyl diphosphate + 4-Hydroxybenzoate <=> 4-Hydroxy-3-polyprenylbenzoate + Diphosphate (R05000, EC 2.5.1.39). Catalysed by 4-hydroxybenzoate polyprenyltransferase: ubiA (HTH_0613).
4-Hydroxy-3-polyprenylbenzoate <=> 2-Polyprenylphenol. 2-Polyprenylphenol + CO2 <=> 4-Hydroxy-3-polyprenylbenzoate (R04985, EC 4.1.1.98). Catalysed by 4-hydroxy-3-polyprenylbenzoate decarboxylase: HTH_0169; flavin prenyltransferase: HTH_0006.
2-Methoxy-6-all-trans-polyprenyl-1,4-benzoquinol <=> 5-Methoxy-2-methyl-3-(all-trans-polyprenyl)benzene-1,4-diol. S-Adenosyl-L-methionine + 2-Methoxy-6-all-trans-polyprenyl-1,4-benzoquinol <=> S-Adenosyl-L-homocysteine + 5-Methoxy-2-methyl-3-(all-trans-polyprenyl)benzene-1,4-diol (R09737, EC 2.1.1.201). Catalysed by demethylmenaquinone methyltransferase / 2-methoxy-6-polyprenyl-1,4-benzoquinol methylase: HTH_1625.
N-Succinyl-2-L-amino-6-oxoheptanedioate <=> N-Succinyl-LL-2,6-diaminoheptanedioate. N-Succinyl-LL-2,6-diaminoheptanedioate + 2-Oxoglutarate <=> N-Succinyl-2-L-amino-6-oxoheptanedioate + L-Glutamate (R04475, EC 2.6.1.17). Catalysed by acetylornithine/N-succinyldiaminopimelate aminotransferase: argD.
L-Homocysteine <=> L-Methionine. 5-Methyltetrahydropteroyltri-L-glutamate + L-Homocysteine <=> Tetrahydropteroyltri-L-glutamate + L-Methionine (R04405, EC 2.1.1.14). Catalysed by 5-methyltetrahydropteroyltriglutamate--homocysteine methyltransferase: metE (HTH_1081).
2,5-Diamino-6-(5-phospho-D-ribosylamino)pyrimidin-4(3H)-one <=> 2,5-Diamino-6-(5-phospho-D-ribitylamino)pyrimidin-4(3H)-one. 2,5-Diamino-6-(5-phospho-D-ribosylamino)pyrimidin-4(3H)-one + NADH + H+ <=> 2,5-Diamino-6-(5-phospho-D-ribitylamino)pyrimidin-4(3H)-one + NAD+ (R09375, EC 1.1.1.302). Catalysed by 2,5-diamino-6-(ribosylamino)-4(3H)-pyrimidinone 5'-phosphate reductase: ribD2 (HTH_1632).
(Z)-But-2-ene-1,2,3-tricarboxylate <=> (2S,3R)-3-Hydroxybutane-1,2,3-tricarboxylate. (2S,3R)-3-Hydroxybutane-1,2,3-tricarboxylate <=> (Z)-But-2-ene-1,2,3-tricarboxylate + H2O (R04425, EC 4.2.1.99). Catalysed by aconitate hydratase A / 2-methylisocitrate dehydratase: acnA.
L-Leucine <=> 4-Methyl-2-oxopentanoate. L-Leucine + 2-Oxoglutarate <=> 4-Methyl-2-oxopentanoate + L-Glutamate (R01090, EC 2.6.1.42). Catalysed by branched-chain amino acid aminotransferase: HTH_0234.
Oxaloacetate <=> L-Aspartate. L-Aspartate + 2-Oxoglutarate <=> Oxaloacetate + L-Glutamate (R00355, EC 2.6.1.1). Catalysed by aspartate aminotransferase: amnT1.
Anthraniloyl-CoA <=> 2-Methylquinolin-4-ol. Anthraniloyl-CoA + 2 Malonyl-CoA <=> 2-Methylquinolin-4-ol + 3 CO2 + 3 CoA (R12049, EC 2.3.1.-). Catalysed by acyl carrier protein: HTH_0245.
Indoleglycerol phosphate <=> Indole. Indoleglycerol phosphate <=> Indole + D-Glyceraldehyde 3-phosphate (R02340, EC 4.2.1.20). Catalysed by tryptophan synthase alpha chain: trpA; tryptophan synthase beta chain: trpB1; tryptophan synthase beta chain: trpB2.
Nitrogen <=> Ammonia. 16 ATP + Nitrogen + 8 Reduced ferredoxin + 8 H+ + 16 H2O <=> 16 Orthophosphate + 16 ADP + 8 Oxidized ferredoxin + 2 Ammonia + Hydrogen (R05185, EC 1.18.6.1). Catalysed by nitrogenase iron protein NifH: nifH (HTH_1136).
Acetate <=> Acetyl phosphate. ATP + Acetate <=> ADP + Acetyl phosphate (R00315, EC 2.7.2.1). Catalysed by acetate kinase: ackA (HTH_0628).
Acetate <=> Acetyl-CoA. ATP + Acetate + CoA <=> AMP + Diphosphate + Acetyl-CoA (R00235, EC 6.2.1.1). Catalysed by acetyl-CoA synthetase: acs (HTH_0077).
5,10-Methylenetetrahydrofolate <=> 5-Methyltetrahydrofolate. 5-Methyltetrahydrofolate + NAD+ <=> 5,10-Methylenetetrahydrofolate + NADH + H+ (R07168, EC 1.5.1.54). Catalysed by methylenetetrahydrofolate reductase (NADH): metF (HTH_0616).
O-Phospho-4-hydroxy-L-threonine <=> 2-Amino-3-oxo-4-phosphonooxybutyrate. O-Phospho-4-hydroxy-L-threonine + NAD+ <=> 2-Amino-3-oxo-4-phosphonooxybutyrate + NADH + H+ (R05681, EC 1.1.1.262). Catalysed by 4-hydroxythreonine-4-phosphate dehydrogenase: pdxA (HTH_0585).
2-Amino-3-oxo-4-phosphonooxybutyrate <=> 3-Amino-2-oxopropyl phosphate. 2-Amino-3-oxo-4-phosphonooxybutyrate <=> 3-Amino-2-oxopropyl phosphate + CO2 (R07406, EC 1.1.1.262). Catalysed by 4-hydroxythreonine-4-phosphate dehydrogenase: pdxA.
3-Amino-2-oxopropyl phosphate <=> Pyridoxine phosphate. 3-Amino-2-oxopropyl phosphate + 1-Deoxy-D-xylulose 5-phosphate <=> Pyridoxine phosphate + Orthophosphate + 2 H2O (R05838, EC 2.6.99.2). Catalysed by pyridoxine 5-phosphate synthase: pdxJ (HTH_0273).
Pimelate <=> Pimeloyl-CoA. ATP + Pimelate + CoA <=> AMP + Diphosphate + Pimeloyl-CoA (R03209, EC 6.2.1.14). Catalysed by 6-carboxyhexanoate--CoA ligase: bioW (HTH_1774).
7,8-Dihydroneopterin 3'-triphosphate <=> 6-Pyruvoyltetrahydropterin. 7,8-Dihydroneopterin 3'-triphosphate <=> 6-Pyruvoyltetrahydropterin + Triphosphate (R04286, EC 4.2.3.12). Catalysed by 6-pyruvoyltetrahydropterin/6-carboxytetrahydropterin synthase: HTH_0703, HTH_1038.
(2S)-3-Sulfolactaldehyde <=> (S)-3-Sulfolactate. (2S)-3-Sulfolactaldehyde + NADP+ + H2O <=> (S)-3-Sulfolactate + NADPH + H+ (R11678, EC 1.2.1.97). Catalysed by 3-sulfolactaldehyde dehydrogenase: HTH_0792.
Ammonia <=> L-Glutamine. ATP + L-Glutamate + Ammonia <=> ADP + Orthophosphate + L-Glutamine (R00253, EC 6.3.1.2). Catalysed by glutamine synthetase: glnA (HTH_1585).
(2R)-3-Sulfolactate <=> 3-Sulfopyruvate. (2R)-3-Sulfolactate + NAD+ <=> 3-Sulfopyruvate + NADH + H+ (R07136, EC 1.1.1.37). Catalysed by malate dehydrogenase: mdh.
D-Glyceraldehyde <=> D-Glycerate. D-Glyceraldehyde + H2O + Oxidized ferredoxin <=> D-Glycerate + H+ + Reduced ferredoxin (R08571, EC 1.2.7.5). Catalysed by aldehyde:ferredoxin oxidoreductase: aor (HTH_1132).
8-Amino-7-(carboxyamino)nonanoate <=> Dethiobiotin. 8-Amino-7-(carboxyamino)nonanoate + ATP <=> Dethiobiotin + ADP + Orthophosphate (R12934, EC 6.3.3.3). Catalysed by dethiobiotin synthetase: bioD.
dTDP-glucose <=> dTDP-4-oxo-6-deoxy-D-glucose. dTDP-glucose <=> dTDP-4-oxo-6-deoxy-D-glucose + H2O (R06513, EC 4.2.1.46). Catalysed by dTDP-glucose 4,6-dehydratase: HTH_0261.
S-Adenosyl-L-homocysteine <=> L-Homocysteine. S-Adenosyl-L-homocysteine + H2O <=> Adenosine + L-Homocysteine (R00192, EC 3.13.2.1). Catalysed by adenosylhomocysteinase: sam1 (HTH_0123).
1D-myo-Inositol 3-phosphate <=> myo-Inositol. 1D-myo-Inositol 3-phosphate + H2O <=> myo-Inositol + Orthophosphate (R01187, EC 3.1.3.25). Catalysed by myo-inositol-1(or 4)-monophosphatase: HTH_1497.
Sulfate <=> Adenylyl sulfate. ATP + Sulfate <=> Diphosphate + Adenylyl sulfate (R00529, EC 2.7.7.4). Catalysed by sulfate adenylyltransferase: HTH_0447.
UDP-alpha-D-galactose <=> UDP-glucose. UDP-glucose <=> UDP-alpha-D-galactose (R00291, EC 5.1.3.2). Catalysed by UDP-glucose 4-epimerase: galE (HTH_1571).
1-Acyl-sn-glycerol 3-phosphate <=> Phosphatidate. Phosphatidate + CoA <=> 1-Acyl-sn-glycerol 3-phosphate + Acyl-CoA (R02241, EC 2.3.1.51). Catalysed by 1-acyl-sn-glycerol-3-phosphate acyltransferase: plsC (HTH_1298).
(S)-1-Pyrroline-5-carboxylate <=> L-Proline. L-Proline + NAD+ <=> (S)-1-Pyrroline-5-carboxylate + NADH + H+ (R01248, EC 1.5.1.2). Catalysed by pyrroline-5-carboxylate reductase: proC.
Sedoheptulose 7-phosphate <=> D-glycero-alpha-D-manno-Heptose 7-phosphate (R09769, EC 5.3.1.28). Catalysed by D-sedoheptulose 7-phosphate isomerase: gmhA.
Prephenate <=> Phenylpyruvate. Prephenate <=> Phenylpyruvate + H2O + CO2 (R01373, EC 4.2.1.51). Catalysed by chorismate mutase / prephenate dehydratase: pheA.
Phenylpyruvate <=> L-Phenylalanine. L-Phenylalanine + 2-Oxoglutarate <=> Phenylpyruvate + L-Glutamate (R00694, EC 2.6.1.1, 2.6.1.9). Catalysed by aspartate aminotransferase: amnT1; histidinol-phosphate aminotransferase: hisC.
Phosphatidate <=> CDP-diacylglycerol. CTP + Phosphatidate <=> Diphosphate + CDP-diacylglycerol (R01799, EC 2.7.7.41). Catalysed by phosphatidate cytidylyltransferase: cdsA (HTH_1795).
Siroheme <=> 12,18-Didecarboxysiroheme. Siroheme <=> 12,18-Didecarboxysiroheme + 2 CO2 (R12000, EC 4.1.1.111). Catalysed by siroheme decarboxylase: nirD (HTH_0209).
L-Arogenate <=> L-Phenylalanine. L-Arogenate <=> L-Phenylalanine + H2O + CO2 (R00691, EC 4.2.1.51). Catalysed by chorismate mutase / prephenate dehydratase: pheA.
L-Ornithine <=> Putrescine. L-Ornithine <=> Putrescine + CO2 (R00670, EC 4.1.1.17). Catalysed by ornithine decarboxylase: speC (HTH_1160).
Nitrate <=> Nitrite. Nitrate + Hydroquinone <=> Nitrite + Quinone + H2O (R09497, EC 1.7.5.1). Catalysed by nitrate reductase / nitrite oxidoreductase, alpha subunit: narG; nitrate reductase / nitrite oxidoreductase, beta subunit: narH.
Methanol <=> Formaldehyde. Methanol + 2 Ferricytochrome cL <=> Formaldehyde + 2 Ferrocytochrome cL + 2 H+ (R01146, EC 1.1.2.10). Catalysed by lanthanide-dependent methanol dehydrogenase: HTH_0392.
Starch <=> D-Glucose 1-phosphate. Starch + Orthophosphate <=> Amylose + D-Glucose 1-phosphate (R02111, EC 2.4.1.1). Catalysed by glycogen phosphorylase: glgP1 (HTH_0087); 4-alpha-glucanotransferase: malQ (HTH_0275).
Thiosulfate <=> Tetrathionate. 2 Thiosulfate + 2 Ferricytochrome c <=> Tetrathionate + 2 Ferrocytochrome c (R00029, EC 1.8.2.2). Catalysed by thiosulfate dehydrogenase: HTH_1461.
UDP-N-acetyl-alpha-D-glucosamine <=> UDP-N-acetyl-D-mannosamine (R00420, EC 5.1.3.14). Catalysed by UDP-N-acetylglucosamine 2-epimerase (non-hydrolysing): HTH_0266.
Hexadecanoic acid <=> Palmitoyl-CoA. ATP + Hexadecanoic acid + CoA <=> AMP + Palmitoyl-CoA + Diphosphate (R01280, EC 6.2.1.3). Catalysed by long-chain-fatty-acid---CoA ligase: fadD (HTH_0202).
Ubiquinone + NADH + H+ => Ubiquinol + NAD+. Ubiquinone + NADH + H+ + 4 H+ <=> Ubiquinol + NAD+ + 4 H+ (R11945, EC 7.1.1.2). Catalysed by NADH-quinone oxidoreductase subunit A: nuoA1 (HTH_0413), nuoA2 (HTH_1411); NADH-quinone oxidoreductase subunit B: nuoB (HTH_1412); NADH-quinone oxidoreductase subunit E: nuoE (HTH_0119); NADH-quinone oxidoreductase subunit F: nuoF (HTH_0120); NADH-quinone oxidoreductase subunit G: nuoG (HTH_0118); NADH-quinone oxidoreductase subunit H: nuoH2 (HTH_0415), nuoH1 (HTH_1550); NADH-quinone oxidoreductase subunit I: nuoI2 (HTH_0407), nuoI1 (HTH_1792); NADH-quinone oxidoreductase subunit J: nuoJ2 (HTH_0408), nuoJ1 (HTH_1791); NADH-quinone oxidoreductase subunit K: nuoK2 (HTH_0409), nuoK1 (HTH_1790); NADH-quinone oxidoreductase subunit L: nuoL3 (HTH_0410), nuoL1 (HTH_1789); NADH-quinone oxidoreductase subunit M: nuoM2 (HTH_0411), nuoM1 (HTH_1788); NADH-quinone oxidoreductase subunit N: nuoN2 (HTH_0412), nuoN1 (HTH_1787); NADH-quinone oxidoreductase subunit C/D: nuoD1 (HTH_0414), nuoD2 (HTH_1413).
D-Ribose 5-phosphate <=> 5-Phospho-alpha-D-ribose 1-diphosphate. ATP + D-Ribose 5-phosphate <=> AMP + 5-Phospho-alpha-D-ribose 1-diphosphate (R01049, EC 2.7.6.1). Catalysed by ribose-phosphate pyrophosphokinase: prsA (HTH_0114).
Thiosulfate <=> Sulfate. Thiosulfate + 5 H2O + 8 Ferricytochrome c <=> 2 Sulfate + 8 Ferrocytochrome c + 10 H+ (R10151). Catalysed by L-cysteine S-thiosulfotransferase: soxA1 (HTH_1517), soxA2 (HTH_1518); L-cysteine S-thiosulfotransferase: soxX (HTH_1519); S-sulfosulfanyl-L-cysteine sulfohydrolase: soxB (HTH_1520); sulfur-oxidizing protein SoxY: soxY (HTH_1515); sulfur-oxidizing protein SoxZ: soxZ (HTH_1516).
ADP + Orthophosphate <=> ATP + H2O. ATP + H2O <=> ADP + Orthophosphate (R00086, EC 3.6.1.15). Catalysed by nucleoside-triphosphatase: HTH_0822.
2-Oxoadipate <=> Glutaryl-CoA. 2-Oxoadipate + CoA + NAD+ <=> Glutaryl-CoA + CO2 + NADH + H+ (R01933, EC 1.2.1.-). Catalysed by dihydrolipoyl dehydrogenase: lpdA2, HTH_1496.
Malonyl-[acyl-carrier protein] + Hexadecanoyl-[acp] <=> 3-Oxostearoyl-[acp]. Hexadecanoyl-[acp] + Malonyl-[acyl-carrier protein] <=> 3-Oxostearoyl-[acp] + Acyl-carrier protein + CO2 (R07762, EC 2.3.1.179). Catalysed by 3-oxoacyl-[acyl-carrier-protein] synthase II: HTH_0246.
3-Oxostearoyl-[acp] <=> (3R)-3-Hydroxyoctadecanoyl-[acyl-carrier protein]. 3-Oxostearoyl-[acp] + NADPH + H+ <=> (3R)-3-Hydroxyoctadecanoyl-[acyl-carrier protein] + NADP+ (R07763, EC 1.1.1.100). Catalysed by 3-oxoacyl-[acyl-carrier protein] reductase: fabG.
(3R)-3-Hydroxyoctadecanoyl-[acyl-carrier protein] <=> (2E)-Octadecenoyl-[acp]. (3R)-3-Hydroxyoctadecanoyl-[acyl-carrier protein] <=> (2E)-Octadecenoyl-[acp] + H2O (R07764, EC 2.3.1.-, 4.2.1.-). Catalysed by 3-hydroxyacyl-[acyl-carrier-protein] dehydratase: fabZ.
(2E)-Octadecenoyl-[acp] <=> Octadecanoyl-[acyl-carrier protein]. (2E)-Octadecenoyl-[acp] + NADH + H+ <=> Octadecanoyl-[acyl-carrier protein] + NAD+ (R07765, EC 1.3.1.9). Catalysed by enoyl-[acyl-carrier protein] reductase I: fabI.
Octanoic acid <=> [Lipoyl-carrier protein E2]-N6-octanoyl-L-lysine. ATP + Octanoic acid + Lipoyl-carrier protein E2 <=> [Lipoyl-carrier protein E2]-N6-octanoyl-L-lysine + AMP + Diphosphate (R12429, EC 6.3.1.20). Catalysed by lipoate---protein ligase: HTH_1048, HTH_1271, lplA (HTH_1603).
Retinol <=> Retinal. Retinol + NAD+ <=> Retinal + NADH + H+ (R02124, EC 1.1.1.1). Catalysed by alcohol dehydrogenase: HTH_0308.
CoA <=> Acyl-carrier protein. CoA + Apo-[acyl-carrier protein] <=> Adenosine 3',5'-bisphosphate + Acyl-carrier protein (R01625, EC 2.7.8.7). Catalysed by holo-[acyl-carrier protein] synthase: HTH_0055.
Pantetheine 4'-phosphate <=> Dephospho-CoA. Dephospho-CoA + H2O <=> Pantetheine 4'-phosphate + AMP (R03036, EC 3.6.1.9). Catalysed by nucleoside triphosphate diphosphatase: mazG (HTH_0825).
2,5-Dichloro-4-oxohex-2-enedioate <=> 2,5-Dichloro-carboxymethylenebut-2-en-4-olide. 2,5-Dichloro-carboxymethylenebut-2-en-4-olide + H2O <=> 2,5-Dichloro-4-oxohex-2-enedioate (R06835, EC 3.1.1.45). Catalysed by carboxymethylenebutenolidase: HTH_1817.
L-Glutamate <=> L-Glutamine. L-Glutamine + H2O <=> L-Glutamate + Ammonia (R00256, EC 3.5.1.2, 6.3.5.5). Catalysed by carbamoyl-phosphate synthase large subunit: carB1, carB2; carbamoyl-phosphate synthase small subunit: carA; phosphoribosylformylglycinamidine synthase subunit PurQ / glutaminase: purQ.
L-Glutamate <=> D-Glutamate (R00260, EC 5.1.1.3). Catalysed by glutamate racemase: murI (HTH_1916).
2-Oxoglutarate <=> L-Glutamate. 2 L-Glutamate + NADP+ <=> L-Glutamine + 2-Oxoglutarate + NADPH + H+ (R00114, EC 1.4.1.13). Catalysed by glutamate synthase (NADPH) large chain: gltS; glutamate synthase (NADPH) small chain: gltD.
(4R)-4-Hydroxy-2-oxoglutarate <=> L-erythro-4-Hydroxyglutamate. L-erythro-4-Hydroxyglutamate + 2-Oxoglutarate <=> (4R)-4-Hydroxy-2-oxoglutarate + L-Glutamate (R05052, EC 2.6.1.1). Catalysed by aspartate aminotransferase: amnT1.
Glyoxylate <=> Glycolate. Glycolate + Acceptor <=> Glyoxylate + Reduced acceptor (R00476, EC 1.1.99.14). Catalysed by glycolate dehydrogenase FAD-linked subunit: HTH_1075; glycolate dehydrogenase iron-sulfur subunit: HTH_0965.
Ammonia <=> Hydroxylamine. Ammonia + NAD+ + H2O <=> Hydroxylamine + NADH + H+ (R00143, EC 1.7.99.1). Catalysed by nitrite reductase (NO-forming) / hydroxylamine reductase: nirS.
Acetate <=> Acetyl adenylate. ATP + Acetate <=> Diphosphate + Acetyl adenylate (R00316, EC 6.2.1.1). Catalysed by acetyl-CoA synthetase: acs.
Acetyl adenylate <=> Acetyl-CoA. Acetyl adenylate + CoA <=> AMP + Acetyl-CoA (R00236, EC 6.2.1.1). Catalysed by acetyl-CoA synthetase: acs.
Acetyl phosphate <=> Acetate. Acetyl phosphate + H2O <=> Acetate + Orthophosphate (R00317, EC 3.6.1.7). Catalysed by acylphosphatase: acyP (HTH_1235).
L-Cysteate <=> 3-Sulfopyruvate. L-Cysteate + 2-Oxoglutarate <=> 3-Sulfopyruvate + L-Glutamate (R02433, EC 2.6.1.1). Catalysed by aspartate aminotransferase: amnT1.
D-Alanine <=> D-Alanyl-D-alanine. ATP + 2 D-Alanine <=> ADP + Orthophosphate + D-Alanyl-D-alanine (R01150, EC 6.3.2.4). Catalysed by D-alanine-D-alanine ligase: ddlA (HTH_1800).
3-Sulfinylpyruvate <=> 3-Sulfino-L-alanine. 3-Sulfino-L-alanine + 2-Oxoglutarate <=> 3-Sulfinylpyruvate + L-Glutamate (R02619, EC 2.6.1.1). Catalysed by aspartate aminotransferase: amnT1.
L-Cysteine + [Enzyme]-cysteine <=> [Enzyme]-S-sulfanylcysteine. [Enzyme]-cysteine + L-Cysteine <=> [Enzyme]-S-sulfanylcysteine + L-Alanine (R07460, EC 2.8.1.7). Catalysed by cysteine desulfurase: nifS1 (HTH_1131), nifS2 (HTH_1157).
Mercaptopyruvate <=> L-Cysteine. L-Cysteine + 2-Oxoglutarate <=> Mercaptopyruvate + Glutamate (R00896, EC 2.6.1.1). Catalysed by aspartate aminotransferase: amnT1.
Oxaloacetate <=> L-Aspartate. L-Aspartate + H2O + Oxygen <=> Oxaloacetate + Ammonia + Hydrogen peroxide (R00357, EC 1.4.3.16). Catalysed by L-aspartate oxidase: HTH_0323.
2-Oxoglutarate <=> Succinyl-CoA. 2-Oxoglutarate + CoA + NAD+ <=> Succinyl-CoA + CO2 + NADH + H+ (R08549, EC 1.2.1.105). Catalysed by dihydrolipoyl dehydrogenase: lpdA2, HTH_1496.
D-Glutamate <=> D-Glutamine. D-Glutamine + H2O <=> D-Glutamate + Ammonia (R01579, EC 3.5.1.2). Catalysed by phosphoribosylformylglycinamidine synthase subunit PurQ / glutaminase: purQ.
5'-Methylthioadenosine <=> 5'-S-Methyl-5'-thioinosine. 5'-Methylthioadenosine + H2O <=> 5'-S-Methyl-5'-thioinosine + Ammonia (R09660, EC 3.5.4.31). Catalysed by 5-methylthioadenosine/S-adenosylhomocysteine deaminase: HTH_0139.
5'-S-Methyl-5'-thioinosine <=> S-Methyl-5-thio-D-ribose 1-phosphate. 5'-S-Methyl-5'-thioinosine + Orthophosphate <=> Hypoxanthine + S-Methyl-5-thio-D-ribose 1-phosphate (R09668, EC 2.4.2.44). Catalysed by 5'-methylthioinosine phosphorylase: HTH_1912.
(S)-3-Hydroxyisobutyrate <=> (S)-Methylmalonate semialdehyde. (S)-3-Hydroxyisobutyrate + NAD+ <=> (S)-Methylmalonate semialdehyde + NADH + H+ (R05066, EC 1.1.1.31). Catalysed by 3-hydroxyisobutyrate dehydrogenase: HTH_0468.
Itaconate <=> Itaconyl-CoA. ATP + Itaconate + CoA <=> ADP + Orthophosphate + Itaconyl-CoA (R02404, EC 6.2.1.5). Catalysed by succinyl-CoA synthetase alpha subunit: sucD; succinyl-CoA synthetase beta subunit: sucC.
6-Deoxy-5-ketofructose 1-phosphate <=> 2-Amino-3,7-dideoxy-D-threo-hept-6-ulosonic acid. L-Aspartate 4-semialdehyde + 6-Deoxy-5-ketofructose 1-phosphate <=> 2-Amino-3,7-dideoxy-D-threo-hept-6-ulosonic acid + Hydroxypyruvaldehyde phosphate (R08568, EC 2.2.1.10). Catalysed by fructose-bisphosphate aldolase / 2-amino-3,7-dideoxy-D-threo-hept-6-ulosonate synthase: HTH_0010.
2-Amino-3,7-dideoxy-D-threo-hept-6-ulosonic acid <=> 3-Dehydroquinate. 2-Amino-3,7-dideoxy-D-threo-hept-6-ulosonic acid + H2O + NAD+ <=> 3-Dehydroquinate + Ammonia + NADH + H+ (R08569, EC 1.4.1.24). Catalysed by 3-dehydroquinate synthase II: HTH_1199.
GTP <=> GMP. GTP + H2O <=> GMP + Diphosphate (R00426, EC 3.6.1.9). Catalysed by nucleoside triphosphate diphosphatase: mazG.
GTP <=> Guanosine 3'-diphosphate 5'-triphosphate. ATP + GTP <=> AMP + Guanosine 3'-diphosphate 5'-triphosphate (R00429, EC 2.7.6.5). Catalysed by GTP diphosphokinase / guanosine-3',5'-bis(diphosphate) 3'-diphosphatase: spoT (HTH_0138).
Guanosine 3'-diphosphate 5'-triphosphate <=> Guanosine 3',5'-bis(diphosphate). Guanosine 3'-diphosphate 5'-triphosphate + H2O <=> Guanosine 3',5'-bis(diphosphate) + Orthophosphate (R03409, EC 3.6.1.11, 3.6.1.40). Catalysed by exopolyphosphatase / guanosine-5'-triphosphate,3'-diphosphate pyrophosphatase: ppx (HTH_1785).
Guanosine 3',5'-bis(diphosphate) <=> GDP. Guanosine 3',5'-bis(diphosphate) + H2O <=> GDP + Diphosphate (R00336, EC 3.1.7.2). Catalysed by GTP diphosphokinase / guanosine-3',5'-bis(diphosphate) 3'-diphosphatase: spoT.
Guanine <=> GMP. GMP + Diphosphate <=> Guanine + 5-Phospho-alpha-D-ribose 1-diphosphate (R01229, EC 2.4.2.8). Catalysed by hypoxanthine phosphoribosyltransferase: hpt (HTH_0354).
Xanthine <=> Xanthosine 5'-phosphate. Xanthosine 5'-phosphate + Diphosphate <=> Xanthine + 5-Phospho-alpha-D-ribose 1-diphosphate (R02142, EC 2.4.2.8). Catalysed by hypoxanthine phosphoribosyltransferase: hpt.
Xanthosine 5'-phosphate <=> Xanthosine. Xanthosine 5'-phosphate + H2O <=> Xanthosine + Orthophosphate (R02719, EC 3.1.3.5). Catalysed by 5'/3'-nucleotidase: surE.
dGTP <=> dGMP. dGTP + H2O <=> dGMP + Diphosphate (R01855, EC 3.6.1.-). Catalysed by XTP/dITP diphosphohydrolase: HTH_1872.
Deoxyguanosine <=> dGMP. dGMP + H2O <=> Deoxyguanosine + Orthophosphate (R01968, EC 3.1.3.5). Catalysed by 5'/3'-nucleotidase: surE.
GTP <=> dGTP. GTP + Formate <=> dGTP + CO2 + H2O (R11633, EC 1.1.98.6). Catalysed by ribonucleoside-triphosphate reductase (formate): nrdD (HTH_0211).
Folinic acid <=> 5,10-Methenyltetrahydrofolate. ATP + Folinic acid + H+ <=> ADP + Orthophosphate + 5,10-Methenyltetrahydrofolate (R02301, EC 6.3.3.2). Catalysed by 5-formyltetrahydrofolate cyclo-ligase: HTH_0042.
Tetrahydrofolate <=> 10-Formyltetrahydrofolate. L-Methionyl-tRNA + 10-Formyltetrahydrofolate <=> Tetrahydrofolate + N-Formylmethionyl-tRNA (R03940, EC 2.1.2.9). Catalysed by methionyl-tRNA formyltransferase: fmt (HTH_0981).
Tetrahydrofolate <=> 5,10-Methenyltetrahydrofolate. 5'-Phosphoribosylglycinamide + 5,10-Methenyltetrahydrofolate + H2O <=> 5'-Phosphoribosyl-N-formylglycinamide + Tetrahydrofolate (R04326, EC 2.1.2.2). Catalysed by phosphoribosylglycinamide formyltransferase 1: purN.
Adenylyl sulfate <=> P1,P4-Bis(5'-adenosyl)tetraphosphate. Adenylyl sulfate + ATP <=> Sulfate + P1,P4-Bis(5'-adenosyl)tetraphosphate (R01618, EC 2.7.7.53). Catalysed by ATP adenylyltransferase: HTH_1545.
Adenosine <=> Adenine. Adenosine + Orthophosphate <=> Adenine + alpha-D-Ribose 1-phosphate (R01561, EC 2.4.2.1). Catalysed by purine-nucleoside/S-methyl-5'-thioadenosine phosphorylase / adenosine deaminase: HTH_1582.
P1,P4-Bis(5'-adenosyl)tetraphosphate <=> ADP. ADP + ATP <=> Orthophosphate + P1,P4-Bis(5'-adenosyl)tetraphosphate (R00126, EC 2.7.7.53). Catalysed by ATP adenylyltransferase: HTH_1545.
ATP <=> AMP. ATP + H2O <=> AMP + Diphosphate (R00087, EC 3.6.1.9). Catalysed by nucleoside triphosphate diphosphatase: mazG.
dADP <=> dAMP. ATP + dAMP <=> ADP + dADP (R01547, EC 2.7.4.3). Catalysed by adenylate kinase: HTH_0723.
dAMP <=> Deoxyadenosine. dAMP + H2O <=> Deoxyadenosine + Orthophosphate (R02088, EC 3.1.3.5). Catalysed by 5'/3'-nucleotidase: surE.
ATP <=> dATP. ATP + Formate <=> dATP + CO2 + H2O (R11634, EC 1.1.98.6). Catalysed by ribonucleoside-triphosphate reductase (formate): nrdD.
Sulfite <=> Sulfate. Sulfite + Quinone + H2O <=> Sulfate + Hydroquinone (R11487, EC 1.8.5.6). Catalysed by sulfite dehydrogenase (quinone) subunit SoeA: sreA (HTH_1746); sulfite dehydrogenase (quinone) subunit SoeB: sreB (HTH_1741); sulfite dehydrogenase (quinone) subunit SoeC: sreC (HTH_1740).
IMP <=> Hypoxanthine. IMP + Diphosphate <=> Hypoxanthine + 5-Phospho-alpha-D-ribose 1-diphosphate (R01132, EC 2.4.2.8). Catalysed by hypoxanthine phosphoribosyltransferase: hpt.
Dimethylallyl diphosphate <=> tRNA containing 6-isopentenyladenosine. Dimethylallyl diphosphate + tRNA adenine <=> Diphosphate + tRNA containing 6-isopentenyladenosine (R01122, EC 2.5.1.75). Catalysed by tRNA dimethylallyltransferase: miaA (HTH_0171).
2-Oxobutanoate <=> Propanoyl-CoA. 2 Oxidized ferredoxin + 2-Oxobutanoate + CoA <=> 2 Reduced ferredoxin + Propanoyl-CoA + CO2 + 2 H+ (R01199, EC 1.2.7.1). Catalysed by pyruvate ferredoxin oxidoreductase alpha subunit: forA, porA; pyruvate ferredoxin oxidoreductase beta subunit: forB, porB; pyruvate ferredoxin oxidoreductase delta subunit: forE; pyruvate ferredoxin oxidoreductase gamma subunit: forG, porG.
D-Fructose 1-phosphate <=> Glycerone phosphate. D-Fructose 1-phosphate <=> Glycerone phosphate + D-Glyceraldehyde (R02568, EC 4.1.2.13). Catalysed by fructose 1,6-bisphosphate aldolase/phosphatase: HTH_0340; fructose-bisphosphate aldolase / 2-amino-3,7-dideoxy-D-threo-hept-6-ulosonate synthase: HTH_0010.
CTP <=> CMP. CTP + H2O <=> CMP + Diphosphate (R00515, EC 3.6.1.9, 3.6.1.-). Catalysed by nucleoside triphosphate diphosphatase: mazG; nucleoside triphosphate pyrophosphatase: maf (HTH_0674).
